One subsystem of AGORA2 Enterococcus faecalis F1, a genome-scale metabolic model of Enterococcus faecalis F1, version 2.01: 11 reactions and 9 genes.

reaction | equation | compartment | EC | gene rule | PMID
aspartate kinase, irreversible | L-aspartate + ATP => 4-Phospho-L-aspartate + ADP | cytosol | - | 1169297.3.399.peg | -
aspartate-semialdehyde dehydrogenase | L-Aspartate 4-semialdehyde + Nicotinamide adenine dinucleotide phosphate + hydrogenphosphate <=> 4-Phospho-L-aspartate + proton + Nicotinamide adenine dinucleotide phosphate - reduced | cytosol | 1.2.1.11 | 1169297.3.1219_2.peg | -
glycine cleavage complex | S-Aminomethyldihydrolipoylprotein + 5,6,7,8-Tetrahydrofolate => Dihydrolipolprotein + 5,10-Methylenetetrahydrofolate + Ammonium | cytosol | 2.1.2.10 | WO1_RS15050 and unknown gene | -
glycine-cleavage complex | Dihydrolipolprotein + Nicotinamide adenine dinucleotide => proton + Lipoylprotein + Nicotinamide adenine dinucleotide - reduced | cytosol | 1.8.1.4 | (unknown gene and WO1_RS15050) or (unknown gene and WO1_RS15050 and unknown gene) | -
Glycine Hydroxymethyltransferase, Reversible | L-serine + 5,6,7,8-Tetrahydrofolate <=> Glycine + Water + 5,10-Methylenetetrahydrofolate | cytosol | 2.1.2.1 | 1169297.3.2263.peg | -
homoserine dehydrogenase (NADH) | L-homoserine + Nicotinamide adenine dinucleotide <=> L-Aspartate 4-semialdehyde + proton + Nicotinamide adenine dinucleotide - reduced | cytosol | 1.1.1.3 | 1169297.3.2171.peg | -
homoserine dehydrogenase (NADPH) | L-homoserine + Nicotinamide adenine dinucleotide phosphate <=> L-Aspartate 4-semialdehyde + proton + Nicotinamide adenine dinucleotide phosphate - reduced | cytosol | 1.1.1.3 | 1169297.3.2171.peg | -
homoserine kinase | ATP + L-homoserine => ADP + proton + O-phosphonato-L-homoserine(2-) | cytosol | 2.7.1.39 | 1169297.3.2169_6.peg | -
Threonine Synthase | Water + O-phosphonato-L-homoserine(2-) => hydrogenphosphate + L-threonine | cytosol | 4.2.3.1 | 1169297.3.2170.peg | -
3-Phospho-D-glycerateNAD+ 2-oxidoreductase | 3-Phospho-D-glycerate + Nicotinamide adenine dinucleotide <=> 3-phosphonatooxypyruvate(3-) + proton + Nicotinamide adenine dinucleotide - reduced | cytosol | 1.1.1.95 | 1169297.3.2815.peg | -
serine-pyruvate aminotransferase | Pyruvate + L-serine <=> L-alanine + 3-hydroxypyruvate | cytosol | 2.6.1.51 | WO1_RS17185 and WO1_RS17185 | -

Genes: 1169297.3.1219_2.peg, 1169297.3.399.peg, WO1_RS15050, 1169297.3.2263.peg, 1169297.3.2171.peg, 1169297.3.2169_6.peg, 1169297.3.2815.peg, WO1_RS17185, 1169297.3.2170.peg

Subsystem: Glycine, serine, alanine, and threonine metabolism